Path2Models BMID000000141660: Glycine, serine and threonine metabolism
Organism: Staphylococcus aureus (strain COL)
26 reactions and 31 genes.
The model assigns no subsystems; reactions are grouped by the KEGG pathway of their KEGG reaction, so a group may be only a fragment of its pathway. Arrows are two-way because the pipeline did not curate directions.

- ATP + L-aspartate(1-) <=> 4-phosphonato-L-aspartic acid(2-) + ADP in the intracellular. ATP:L-aspartate 4-phosphotransferase (EC 2.7.2.4), encoded by SACOL1360 or SACOL1428.
- H(+) + 4-phosphonato-L-aspartic acid(2-) + NADPH <=> L-aspartate 4-semialdehyde + NADP(+) + phosphate in the intracellular. L-Aspartate-4-semialdehyde:NADP+ oxidoreductase (phosphorylating) (EC 1.2.1.11), encoded by SACOL1429.
- H(+) + NADH(2-) + L-aspartate 4-semialdehyde <=> L-homoserine zwitterion + NAD(+) in the intracellular. L-Homoserine:NAD+ oxidoreductase (EC 1.1.1.3), encoded by SACOL1362.
- H(+) + O-phosphonato-L-homoserine(2-) + ADP <=> ATP + L-homoserine zwitterion in the intracellular. ATP:L-homoserine O-phosphotransferase (EC 2.7.1.39), encoded by SACOL1364.
- H(+) + L-aspartate 4-semialdehyde + NADPH <=> L-homoserine zwitterion + NADP(+) in the intracellular. L-homoserine:NADP+ oxidoreductase (EC 1.1.1.3), encoded by SACOL1362.
- H2O + betaine aldehyde + NADP(+) <=> 2 H(+) + betaine + NADPH in the intracellular. p-Cumic alcohol:NADP+ oxidoreductase (EC 1.2.1.8), encoded by SACOL2628.
- H2O + betaine aldehyde + NAD(+) <=> 2 H(+) + NADH(2-) + betaine in the intracellular. p-cumic alcohol:NAD+ oxidoreductase (EC 1.2.1.3, 1.2.1.8), encoded by SACOL2628.
- homocysteine zwitterion + betaine <=> N,N-dimethylglycine zwitterion + L-methionine zwitterion in the intracellular. Trimethylaminoacetate:L-homosysteine S-methyltransferase (EC 2.1.1.5), encoded by SACOL0428 or SACOL0429.
- H(+) + NADH(2-) + 3-phospho-hydroxypyruvate <=> 3-phospho-D-glycerate + NAD(+) in the intracellular. 3-Phospho-D-glycerate:NAD+ 2-oxidoreductase (EC 1.1.1.95), encoded by SACOL1773.
- 3-phospho-D-glycerate <=> 2-phospho-D-glycerate in the intracellular. 2-Phospho-D-glycerate 2,3-phosphomutase (EC 5.4.2.1, 5.4.2.4), encoded by SACOL0447 or SACOL0841 or SACOL0869 or SACOL2415.
- H(+) + 3-phospho-D-glycerate + ADP <=> D-glycerate + ATP in the intracellular. ATP:(R)-glycerate 3-phosphotransferase (EC 2.7.1.31), encoded by SACOL0805 or SACOL2435.
- H(+) + NADH(2-) + lipoylprotein <=> dihydrolipoylprotein + NAD(+) in the intracellular. dihydrolipoylprotein:NAD+ oxidoreductase (EC 1.8.1.4), encoded by SACOL1105 or SACOL1563.
- NH4(+) + dihydrolipoylprotein + (6R)-5,10-methylenetetrahydrofolate <=> (6S)-5,6,7,8-tetrahydrofolate + S(8)-aminomethyldihydrolipoylprotein in the intracellular. S-aminomethyldihydrolipoylprotein:(6S)-tetrahydrofolate aminomethyltransferase (ammonia-forming) (EC 2.1.2.10), encoded by SACOL1595 or SACOL2105.
- CO(2) + S(8)-aminomethyldihydrolipoylprotein <=> glycine + lipoylprotein in the intracellular. glycine:lipoylprotein oxidoreductase (decarboxylating and acceptor-aminomethylating) (EC 1.4.4.2), encoded by SACOL1593 or SACOL1594.
- glycine + acetaldehyde <=> L-allothreonine zwitterion in the intracellular. L-Allothreonine acetaldehyde-lyase (EC 4.1.2.48, 4.1.2.49, 4.1.2.5), encoded by SACOL1349.
- (6R)-5,10-methylenetetrahydrofolate + H2O + glycine <=> L-serine + (6S)-5,6,7,8-tetrahydrofolate in the intracellular. 5,10-Methylenetetrahydrofolate:glycine hydroxymethyltransferase (EC 2.1.2.1), encoded by SACOL2105 or SACOL1595.
- NH4(+) + pyruvate <=> L-serine in the intracellular. L-serine ammonia-lyase (EC 4.2.1.13, 4.3.1.15, 4.3.1.17, 4.3.1.19), encoded by SACOL2544 or SACOL2545 or SACOL1477 or SACOL2050.
- H2O + D-glyceraldehyde 3-phosphate + L-tryptophan zwitterion <=> L-serine + (1S,2R)-1-C-(indol-3-yl)glycerol 3-phosphate(2-) in the intracellular. L-serine hydro-lyase [adding 1-C-(indol-3-yl)glycerol 3-phosphate; L-tryptophan and glyceraldehyde-3-phosphate-forming] (EC 4.2.1.20), encoded by SACOL1408 or SACOL1409.
- L-serine + glyoxylate <=> glycine + 3-hydroxypyruvate in the intracellular. L-Serine:glyoxylate aminotransferase (EC 2.6.1.45), encoded by SACOL2105.
- glycine + acetaldehyde <=> L-threonine zwitterion in the intracellular. L-threonine acetaldehyde-lyase (glycine-forming) (EC 4.1.2.48, 4.1.2.5), encoded by SACOL1349.
- NH4(+) + 2-oxobutanoate <=> L-threonine zwitterion in the intracellular. L-threonine ammonia-lyase (2-oxobutanoate-forming) (EC 4.3.1.19), encoded by SACOL1477 or SACOL2050.
- O-phosphonato-L-homoserine(2-) + H2O <=> L-threonine zwitterion + phosphate in the intracellular. O-phospho-L-homoserine phosphate-lyase (adding water;L-threonine-forming) (EC 4.2.3.1, 4.2.99.2), encoded by SACOL1363.
- H(+) + CoA + L-2-amino-3-oxobutanoate <=> acetyl-CoA(4-) + glycine in the intracellular. Acetyl-CoA:glycine C-acetyltransferase (EC 2.3.1.29, 2.3.1.37), encoded by SACOL0596.
- H(+) + NADH(2-) + betaine aldehyde <=> NAD(+) + choline in the intracellular. R08557 (EC 1.1.1.-, 1.1.1.1, 1.1.99.1), encoded by SACOL2627.
- choline + an oxidized electron acceptor <=> AH2 + betaine aldehyde in the intracellular. choline:acceptor 1-oxidoreductase (EC 1.1.99.1), encoded by SACOL2627.
- H(+) + betaine aldehyde + NADPH <=> NADP(+) + choline in the intracellular. R08558 (EC 1.1.1.-, 1.1.1.1), encoded by SACOL2627.